SRR9274663.asm1 (Gibbons-Lab/2021_microbiome_course_data): Glycine, serine and threonine metabolism
Organism: an organism or community that the file does not name
6 reactions and 7 genes.
The model file names no subsystems; reactions are grouped by the subsystem or pathway that their identifiers have in BiGG, VMH, KEGG or MetaCyc, so a group may be only a fragment of its pathway.

reaction | equation | compartment | EC | gene rule | PMID
BEF | Betaine aldehyde + FAD + H2O -> FADH2 + Glycine betaine + H+ | cytosol | - | - | -
GCCa: Glycine-cleavage complex | Glycine + H+ + Lipoylprotein S2X -> S Aminomethyldihydrolipoylprotein CH6NS2X + CO2 | cytosol | 1.4.4.2 | k141_41_116 or (k141_15_28 and k141_41_116) or (k141_38_33 and k141_41_116 and k141_61_127) | -
OBDHc: 2-Oxobutanoate dehydrogenase, cytosolic | 2-Oxobutanoate + CoA + NAD+ -> CO2 + NADH + Propanoyl-CoA | cytosol | - | k141_38_33 or k141_56_25 | -
SERDA | L-Serine -> 2-aminoprop-2-enoate + H2O + H+ | cytosol | - | k141_111_11 | -
APDH | 2-aminoprop-2-enoate + H2O + H+ -> Ammonium + Pyruvate | cytosol | - | - | -
SERR: Serine racemase | L-Serine <-> D-Serine | cytosol | 5.1.1.10, 5.1.1.18 | k141_104_61 | -

Genes: k141_41_116, k141_15_28, k141_38_33, k141_61_127, k141_56_25, k141_111_11, k141_104_61